Lactobacillus helveticus H10 (Tjmoutinho/Lactobacillus): Histidine metabolism
Organism: Lactobacillus helveticus H10
5 reactions and 5 genes.
The model file names no subsystems; reactions are grouped by the subsystem or pathway that their identifiers have in BiGG, VMH, KEGG or MetaCyc, so a group may be only a fragment of its pathway.

1. beta-Alanyl-N(pai)-methyl-L-histidine hydrolase (rxn02353_c), EC 3.4.13.20, 3.4.13.5
   H2O + Anserine ⇌ beta-Alanine + 1-Methylhistidine  (cytosol)
   Genes: 767462_._3_._peg_._454

2. N-Formyl-L-aspartate amidohydrolase (rxn00376_c), EC 3.5.1.15, 3.5.1.8
   H2O + N-Formyl-L-aspartate ⇌ L-Aspartate + Formate  (cytosol)
   Genes: 767462_._3_._peg_._1408

3. N-Formimino-L-glutamate formiminohydrolase (rxn01639_c), EC 3.5.3.8
   L-Glutamate + Formamide → H2O + N-Formimino-L-glutamate  (cytosol)
   Genes: 767462_._3_._peg_._601

4. 5-Formiminotetrahydrofolate:L-glutamate N-formiminotransferase (rxn01641_c), EC 2.1.2.5
   L-Glutamate + 5-Formiminotetrahydrofolate ⇌ Tetrahydrofolate + N-Formimino-L-glutamate  (cytosol)
   Genes: 767462_._3_._peg_._852

5. L-histidine carboxy-lyase (histamine-forming) (rxn00866_c), EC 4.1.1.22, 4.1.1.28
   H+ + L-Histidine ⇌ CO2 + Histamine  (cytosol)
   Genes: 767462_._3_._peg_._1094

Genes: 767462_._3_._peg_._454, 767462_._3_._peg_._1408, 767462_._3_._peg_._601, 767462_._3_._peg_._1094, 767462_._3_._peg_._852